One subsystem of 1437453.6 (emmamglass/ProbioticsAndWomensHealth), a genome-scale metabolic model of Streptomyces leeuwenhoekii: 3 reactions and 2 genes.
The model file names no subsystems; reactions are grouped by the subsystem or pathway that their identifiers have in BiGG, VMH, KEGG or MetaCyc, so a group may be only a fragment of its pathway.
The model names genes by KEGG entries, such as sle:sle_13510. These are probably homologs, not this organism's own genes.

- (R)-Lipoic acid + ATP → PPi + Lipoyl-AMP in the cytosol. ATP:lipoate adenylyltransferase (EC 2.7.7.63), encoded by sle:sle_13510.
- Lipoyl-AMP + Apoprotein ⇌ Protein N6-(lipoyl)lysine + AMP + 2 H+ in the cytosol. rxn07585 (EC 2.7.7.63), encoded by sle:sle_13510.
- Apoprotein + Octanoyl-ACP ⇌ Protein N6-(octanoyl)lysine + H+ + ACP in the cytosol. octanoyl-[acp]:protein N6-octanoyltransferase (EC 2.3.1.181), encoded by sle:sle_49490.

Subsystem: Lipoic acid metabolism